Cardiolipin Biosynthesis CL(16:0/16:0/18:3(9Z,12Z,15Z)/20:4(5Z,8Z,11Z,14Z)) (SMP0098290, PW099313)

Organism: Drosophila melanogaster
Category: Metabolic

Summary
Cardiolipin (CL) is an important component of the inner mitochondrial membrane where it constitutes about 20% of the total lipid composition. It is essential for the optimal function of numerous enzymes that are involved in mitochondrial energy metabolism (Wikipedia). Cardiolipin biosynthesis occurs mainly in the mitochondria, but there also exists an alternative synthesis route for CDP-diacylglycerol that takes place in the endoplasmic reticulum. This second route may supplement this pathway. All membrane-localized enzymes are coloured dark green in the image. First, dihydroxyacetone phosphate (or glycerone phosphate) from glycolysis is used by the cytosolic enzyme glycerol-3-phosphate dehydrogenase [NAD(+)] to synthesize sn-glycerol 3-phosphate. Second, the mitochondrial outer membrane enzyme glycerol-3-phosphate acyltransferase esterifies an acyl-group to the sn-1 position of sn-glycerol 3-phosphate to form 1-acyl-sn-glycerol 3-phosphate (lysophosphatidic acid or LPA). Third, the enzyme 1-acyl-sn-glycerol-3-phosphate acyltransferase converts LPA into phosphatidic acid (PA or 1,2-diacyl-sn-glycerol 3-phosphate) by esterifying an acyl-group to the sn-2 position of the glycerol backbone. PA is then transferred to the inner mitochondrial membrane to continue cardiolipin synthesis. Fourth, magnesium-dependent phosphatidate cytidylyltransferase catalyzes the conversion of PA into CDP-diacylglycerol. Fifth, CDP-diacylglycerol--glycerol-3-phosphate 3-phosphatidyltransferase synthesizes phosphatidylglycerophosphate (PGP). Sixth, phosphatidylglycerophosphatase and protein-tyrosine phosphatase dephosphorylates PGP to form phosphatidylglycerol (PG). Last, cardiolipin synthase catalyzes the synthesis of cardiolipin by transferring a phosphatidyl group from a second CDP-diacylglycerol to PG. It requires a divalent metal cation cofactor.

Proteins
Phosphatidate cytidylyltransferase (CdsA-RA, B6IDT4); BcDNA.GH07066 (mino, Q9Y137); 1-acyl-sn-glycerol-3-phosphate acyltransferase (Agpat1, Q9VYJ4); Glycerol-3-phosphate dehydrogenase [NAD(+)], cytoplasmic (Gpdh, Q9VML0); CDP-diacylglycerol--glycerol-3-phosphate 3-phosphatidyltransferase (PL D, Q9VE36); Phosphatidylglycerophosphatase and protein-tyrosine phosphatase 1 (PTPMT1, Q9VCI6); Probable cardiolipin synthase (CMP-forming) (CLS, Q9VBN4)

Metabolites
CDP-DG(16:0/16:0); CDP-DG(18:3(9Z,12Z,15Z)/20:4(5Z,8Z,11Z,14Z)); CL(16:0/16:0/18:3(9Z,12Z,15Z)/20:4(5Z,8Z,11Z,14Z)); Coenzyme A; Cytidine monophosphate; Cytidine triphosphate; Dihydroxyacetone phosphate; Glycerol 3-phosphate; Hydrogen Ion; LPA(16:0/0:0); NAD; NADH; PA(16:0/16:0); PG(16:0/16:0); PGP(16:0/16:0); Palmityl-CoA; Phosphate; Pyrophosphate; Water

Reactions and transport
1. NADH + Dihydroxyacetone phosphate + Hydrogen Ion => NAD + Glycerol 3-phosphate; catalyst: Glycerol-3-phosphate dehydrogenase [NAD(+)], cytoplasmic (Gpdh)
2. Palmityl-CoA + Glycerol 3-phosphate => Coenzyme A + LPA(16:0/0:0); catalyst: BcDNA.GH07066 (mino)
3. Palmityl-CoA + LPA(16:0/0:0) => Coenzyme A + PA(16:0/16:0); catalyst: 1-acyl-sn-glycerol-3-phosphate acyltransferase (Agpat1)
4. Transport: PA(16:0/16:0) [Mitochondrial Outer Membrane] => PA(16:0/16:0) [Mitochondrial Inner Membrane]
5. Cytidine triphosphate + PA(16:0/16:0) => Pyrophosphate + CDP-DG(16:0/16:0); catalyst: Phosphatidate cytidylyltransferase (CdsA-RA); EC 2.7.7.41
6. Glycerol 3-phosphate + CDP-DG(16:0/16:0) => Cytidine monophosphate + PGP(16:0/16:0); catalyst: CDP-diacylglycerol--glycerol-3-phosphate 3-phosphatidyltransferase (PL D); EC 2.7.8.5
7. Water + PGP(16:0/16:0) => PG(16:0/16:0) + Phosphate; catalyst: Phosphatidylglycerophosphatase and protein-tyrosine phosphatase 1 (PTPMT1)
8. CDP-DG(18:3(9Z,12Z,15Z)/20:4(5Z,8Z,11Z,14Z)) + PG(16:0/16:0) => Cytidine monophosphate + CL(16:0/16:0/18:3(9Z,12Z,15Z)/20:4(5Z,8Z,11Z,14Z)); catalyst: Probable cardiolipin synthase (CMP-forming) (CLS)

Linked pathways
Glycolysis via Dihydroxyacetone phosphate